alpha-Linolenic acid metabolism in Escherichia coli O111:H- (strain 11128 / EHEC)
Subsystem of Path2Models BMID000000141459, a genome-scale metabolic model of Escherichia coli O111:H- (strain 11128 / EHEC). It holds 12 reactions and 9 genes.
The model assigns no subsystems; reactions are grouped by the KEGG pathway of their KEGG reaction, so a group may be only a fragment of its pathway. Arrows are two-way because the pipeline did not curate directions.

1. R07899, EC 2.3.1.16
   CoA + OPC4-3-ketoacyl-CoA <=> acetyl-CoA(4-) + jasmonoyl-CoA  (intracellular)
   Genes: ECO111_3089 or ECO111_4671 or MetaCyc_GJCW_4838_MONOMER

2. R07902, EC 3.1.2.20, 3.2.1.-
   H2O + jasmonoyl-CoA <=> H(+) + CoA + (+)-7-iso-jasmonate  (intracellular)
   Genes: MetaCyc_GJCW_495_MONOMER or MetaCyc_GJCW_774_MONOMER

3. R07895, EC 2.3.1.16
   CoA + OPC6-3-ketoacyl-CoA <=> acetyl-CoA(4-) + OPC4-CoA  (intracellular)
   Genes: ECO111_3089 or ECO111_4671 or MetaCyc_GJCW_4838_MONOMER

4. R07891, EC 2.3.1.16
   CoA + OPC8-3-ketoacyl-CoA <=> acetyl-CoA(4-) + OPC6-CoA  (intracellular)
   Genes: ECO111_3089 or ECO111_4671 or MetaCyc_GJCW_4838_MONOMER

5. R07859, EC 3.1.1.4
   alpha-linolenate + 1-acylglycerophosphocholine <=> a 1,2-diacyl-sn-glycero-3-phosphocholine + H2O  (intracellular)
   Genes: ECO111_4649

6. R07860, EC 3.1.1.32
   2-acylglycerophosphocholine + alpha-linolenate <=> a 1,2-diacyl-sn-glycero-3-phosphocholine + H2O  (intracellular)
   Genes: ECO111_4649

7. R07889, EC 4.2.1.17, 4.2.1.74
   H2O + OPC8-trans-2-enoyl-CoA <=> OPC8-3-hydroxyacyl-CoA  (intracellular)
   Genes: MetaCyc_GJCW_1835_MONOMER or MetaCyc_GJCW_4839_MONOMER

8. R07890, EC 1.1.1.211, 1.1.1.35
   H(+) + NADH(2-) + OPC8-3-ketoacyl-CoA <=> OPC8-3-hydroxyacyl-CoA + NAD(+)  (intracellular)
   Genes: MetaCyc_GJCW_3183_MONOMER or MetaCyc_GJCW_4839_MONOMER

9. R07894, EC 1.1.1.211, 1.1.1.35
   H(+) + NADH(2-) + OPC6-3-ketoacyl-CoA <=> OPC6-3-hydroxyacyl-CoA + NAD(+)  (intracellular)
   Genes: MetaCyc_GJCW_3183_MONOMER or MetaCyc_GJCW_4839_MONOMER

10. R07893, EC 4.2.1.17, 4.2.1.74
   H2O + OPC6-trans-2-enoyl-CoA <=> OPC6-3-hydroxyacyl-CoA  (intracellular)
   Genes: MetaCyc_GJCW_1835_MONOMER or MetaCyc_GJCW_4839_MONOMER

11. R07898, EC 1.1.1.211, 1.1.1.35
   H(+) + NADH(2-) + OPC4-3-ketoacyl-CoA <=> OPC4-3-hydroxyacyl-CoA + NAD(+)  (intracellular)
   Genes: MetaCyc_GJCW_3183_MONOMER or MetaCyc_GJCW_4839_MONOMER

12. R07897, EC 4.2.1.17, 4.2.1.74
   H2O + OPC4-trans-2-enoyl-CoA <=> OPC4-3-hydroxyacyl-CoA  (intracellular)
   Genes: MetaCyc_GJCW_1835_MONOMER or MetaCyc_GJCW_4839_MONOMER